192222.6 (emmamglass/ProbioticsAndWomensHealth): genome-scale metabolic model of Campylobacter jejuni subsp. jejuni NCTC 11168 = ATCC 700819
File 192222.6.sbml in the GitHub repository emmamglass/ProbioticsAndWomensHealth.

The model has 862 reactions, 943 metabolites and 591 genes. Metabolites by compartment: cytosol 892, extracellular 51.
The model file names no subsystems; reactions are grouped by the subsystem or pathway that their identifiers have in BiGG, VMH, KEGG or MetaCyc, so a group may be only a fragment of its pathway.

Subsystems (reactions, genes):
- Reactions with no subsystem: 81, 82
- Purine metabolism: 70, 59
- Exchange and demand reactions: 52, 0
- Transport: 46, 0
- Fatty acid biosynthesis: 38, 11
- Pyrimidine metabolism: 34, 29
- Arginine and proline metabolism: 23, 20
- Cysteine and methionine metabolism: 23, 20
- Lipopolysaccharide biosynthesis: 21, 24
- Amino sugar and nucleotide sugar metabolism: 19, 19
- Ubiquinone and other terpenoid-quinone biosynthesis: 18, 17
- Glycolysis / Gluconeogenesis: 18, 20
- Phenylalanine, tyrosine and tryptophan biosynthesis: 18, 21
- Folate biosynthesis: 16, 16
- Valine, leucine and isoleucine biosynthesis: 16, 9
- Glycine, serine and threonine metabolism: 16, 19
- Glycerophospholipid metabolism: 14, 11
- Alanine, aspartate and glutamate metabolism: 13, 17
- Porphyrin and chlorophyll metabolism: 13, 18
- Pantothenate and CoA biosynthesis: 13, 11
- Pentose phosphate pathway: 11, 14
- Lysine biosynthesis: 11, 12
- Nicotinate and nicotinamide metabolism: 11, 11
- Citrate cycle (TCA cycle): 10, 18
- Pyruvate metabolism: 10, 11
- Histidine metabolism: 10, 13
- Terpenoid backbone biosynthesis: 10, 9
- Glyoxylate and dicarboxylate metabolism: 8, 18
- Valine, leucine and isoleucine degradation: 8, 4
- Selenocompound metabolism: 8, 19
- Riboflavin metabolism: 8, 7
- Propanoate metabolism: 8, 7
- Thiamine metabolism: 8, 9
- Vitamin B6 metabolism: 8, 6
- Biotin metabolism: 7, 7
- Aminobenzoate degradation: 7, 8
- Phenylalanine metabolism: 7, 11
- One carbon pool by folate: 7, 7
- Sulfur metabolism: 7, 8
- Fructose and mannose metabolism: 6, 9
- Peptidoglycan biosynthesis: 6, 8
- Nitrogen metabolism: 6, 11
- Glutathione metabolism: 6, 6
- Glucosinolate biosynthesis: 6, 1
- Methane metabolism: 5, 5
- Chlorocyclohexane and chlorobenzene degradation: 5, 1
- Streptomycin biosynthesis: 4, 4
- Tryptophan metabolism: 4, 6
- Glycerolipid metabolism: 4, 5
- Pentose and glucuronate interconversions: 3, 4
- Drug metabolism - cytochrome P450: 3, 1
- Nitrotoluene degradation: 3, 3
- Benzoate degradation: 3, 4
- D-Alanine metabolism: 3, 4
- D-Glutamine and D-glutamate metabolism: 3, 3
- Inositol phosphate metabolism: 3, 2
- molybdenum cofactor biosynthesis: 2, 7
- Styrene degradation: 2, 3
- Chloroalkane and chloroalkene degradation: 2, 3
- Naphthalene degradation: 2, 1
- Tyrosine metabolism: 2, 2
- beta-Alanine metabolism: 2, 3
- Aminoacyl-tRNA biosynthesis: 2, 3
- Taurine and hypotaurine metabolism: 2, 2
- Drug metabolism - other enzymes: 2, 3
- Phenylpropanoid biosynthesis: 2, 1
- C5-Branched dibasic acid metabolism: 2, 3
- Carbon fixation in photosynthetic organisms: 2, 2
- Fluorobenzoate degradation: 2, 1
- Toluene degradation: 2, 1
- Ether lipid metabolism: 2, 1
- Galactose metabolism: 2, 2
- Cyanoamino acid metabolism: 2, 1
- pyoverdine I biosynthesis: 2, 0
- Metabolism of xenobiotics by cytochrome P450: 1, 1
- Fatty Acid Degradation: 1, 1
- Retinol metabolism: 1, 1
- Phosphonate and phosphinate metabolism: 1, 1
- beta-alanine biosynthesis II: 1, 1
- Kdo transfer to lipid IVA III (Chlamydia): 1, 4
- Glycosphingolipid biosynthesis - ganglio series: 1, 1
- Biosynthesis of unsaturated fatty acids: 1, 3
- dTDP-3-acetamido-alpha-D-fucose biosynthesis: 1, 1
- Biosynthesis of ansamycins: 1, 1
- superpathway of seleno-compound metabolism: 1, 1
- Ascorbate and aldarate metabolism: 1, 1
- Sphingolipid metabolism: 1, 1
- cyanate degradation: 1, 1
- S-methyl-5'-thioadenosine degradation III: 1, 1
- Xylene degradation: 1, 2
- Starch and sucrose metabolism: 1, 1
- Butirosin and neomycin biosynthesis: 1, 1
- superpathway of (Kdo)2-lipid A biosynthesis: 1, 1
- base-degraded thiamine salvage: 1, 1
- acetyl-CoA fermentation to butanoate II: 1, 1
- nitrogen fixation I (ferredoxin): 1, 0
- iron reduction and absorption: 1, 0
- nitrogen fixation II (flavodoxin): 1, 0
- nitrite-dependent anaerobic methane oxidation: 1, 0
- L-lysine biosynthesis I: 1, 0
- L-methionine biosynthesis IV (archaea): 1, 0

Biomass reaction Biomass Reaction: 0.4 Protein biosynthesis + 0.15 RNA transcription + 0.05 DNA replication + 0.05 Lipid + 0.2 Cofactor Pool + 20 H2O + 20 ATP => Biomass + 20 ADP + 20 Phosphate